One subsystem of ML_bin_13_pep (JianfengLiu1/Biohydrogen_GEMs_iMeta), a genome-scale metabolic model of an organism or community that the file does not name: 3 reactions and 1 gene.
The model file names no subsystems; reactions are grouped by the subsystem or pathway that their identifiers have in BiGG, VMH, KEGG or MetaCyc, so a group may be only a fragment of its pathway.

reaction | equation | compartment | EC | gene rule | PMID
AACT | Acetyl-CoA + 2-Oxoglutarate + H2O + 2 H+ ⇌ CoA + 2 Hydroxybutane 1 2 4 tricarboxylate C7H7O7 | cytosol | - | ML_bin_13_GM001745 | -
HCITI | 2 Hydroxybutane 1 2 4 tricarboxylate C7H7O7 ⇌ Homoisocitrate C7H7O7 | cytosol | - | - | -
HICITD | Homoisocitrate C7H7O7 + NAD+ ⇌ 2 Oxoadipate + CO2 + 3 H+ + NADH | cytosol | - | ML_bin_13_GM001745 | -

Subsystem: Lysine biosynthesis